One subsystem of C_beijerinckii_791 (DriesClose/Validation-PaRMMoSaHN), a genome-scale metabolic model of an organism or community that the file does not name: 17 reactions and 4 genes.

1. NAD+ phosphohydrolase, EC 3.6.1.9, 3.6.1.19
   H2O + NAD => 2 H+ + AMP + Nicotinamide ribonucleotide  (cytosol)
   Genes: HFBJIN_00500 or HFBJIN_02760 or HFBJIN_03550
   KEGG R00103; MetaNetX MNXR101861

2. Nicotinamide ribonucleotide phosphohydrolase, EC 3.1.3.5
   H2O + Nicotinamide ribonucleotide => Phosphate + N-Ribosylnicotinamide  (cytosol)
   Genes: HFBJIN_05475
   KEGG R02323; MetaNetX MNXR101970

3. Adenosine 5'-monophosphate phosphohydrolase, EC 3.1.3.5
   H2O + AMP => Phosphate + Adenosine  (cytosol)
   Genes: HFBJIN_05475
   KEGG R00183; MetaNetX MNXR102037

4. Cytidine-5'-monophosphate phosphohydrolase, EC 3.1.3.5
   H2O + CMP => Phosphate + Cytidine  (cytosol)
   Genes: HFBJIN_05475
   KEGG R00511; MetaNetX MNXR102034

5. Uridine 5'-monophosphate phosphohydrolase, EC 3.1.3.5
   H2O + UMP => Phosphate + Uridine  (cytosol)
   Genes: HFBJIN_05475
   KEGG R00963; MetaNetX MNXR102032

6. Inosine 5'-monophosphate phosphohydrolase, EC 3.1.3.5
   H2O + IMP => Phosphate + Inosine  (cytosol)
   Genes: HFBJIN_05475
   KEGG R01126; MetaNetX MNXR102030

7. Guanosine 5'-monophosphate phosphohydrolase, EC 3.1.3.5
   H2O + GMP => Phosphate + Guanosine  (cytosol)
   Genes: HFBJIN_05475
   KEGG R01227; MetaNetX MNXR100381

8. Thymidylate 5'-phosphohydrolase, EC 3.1.3.5
   H2O + dTMP => Phosphate + Thymidine  (cytosol)
   Genes: HFBJIN_05475
   KEGG R01569; MetaNetX MNXR102035

9. 2'-Deoxycytidine 5'-monophosphate phosphohydrolase, EC 3.1.3.5
   H2O + dCMP => Phosphate + Deoxycytidine  (cytosol)
   Genes: HFBJIN_05475
   KEGG R01664; MetaNetX MNXR102033

10. 2'-Deoxyguanosine 5'-monophosphate phosphohydrolase, EC 3.1.3.5
   H2O + dGMP => Phosphate + Deoxyguanosine  (cytosol)
   Genes: HFBJIN_05475
   KEGG R01968; MetaNetX MNXR102038

11. 2'-Deoxyadenosine 5'-monophosphate phosphohydrolase, EC 3.1.3.5
   H2O + dAMP => Phosphate + Deoxyadenosine  (cytosol)
   Genes: HFBJIN_05475
   KEGG R02088; MetaNetX MNXR102036

12. 2'-Deoxyuridine 5'-monophosphate phosphohydrolase, EC 3.1.3.5
   H2O + dUMP => Phosphate + Deoxyuridine  (cytosol)
   Genes: HFBJIN_05475
   KEGG R02102; MetaNetX MNXR102028

13. Xanthosine 5'-phosphate phosphohydrolase, EC 3.1.3.5
   H2O + XMP => Phosphate + Xanthosine  (cytosol)
   Genes: HFBJIN_05475
   KEGG R02719; MetaNetX MNXR102029

14. Deamino-NAD+ nucleotidohydrolase, EC 3.6.1.9, 3.6.1.19
   H2O + Deamido-NAD => 2 H+ + AMP + Nicotinate ribonucleotide  (cytosol)
   Genes: HFBJIN_00500 or HFBJIN_02760 or HFBJIN_03550
   KEGG R03004; MetaNetX MNXR97624

15. Nicotinate D-ribonucleotide phosphohydrolase, EC 3.1.3.5
   H2O + Nicotinate ribonucleotide => Phosphate + Nicotinate D-ribonucleoside  (cytosol)
   Genes: HFBJIN_05475
   KEGG R03346; MetaNetX MNXR102027

16. 5'-ribonucleotide phosphohydrolase, EC 3.1.3.5
   H2O + 5'-Ribonucleotide => Phosphate + H+ + Ribonucleoside  (cytosol)
   Genes: HFBJIN_05475
   KEGG R07297; MetaNetX MNXR110972

17. 5'-nucleotidase (dIMP), EC 3.1.3.5
   H2O + dIMP => Phosphate + Deoxyinosine  (cytosol)
   Genes: HFBJIN_05475

Genes: HFBJIN_00500, HFBJIN_02760, HFBJIN_03550, HFBJIN_05475

Subsystem: NAD salvage pathway III (to nicotinamide riboside)